unknown_taxon_SEED_model (freiburgermsu/CommScores): genome-scale metabolic model of an organism or community that the file does not name
File EA.genome.mdl.sbml in the GitHub repository freiburgermsu/CommScores.

The model has 1649 reactions, 1541 metabolites and 2291 genes. Metabolites by compartment: cytosol 1223, extracellular 318.
The model file names no subsystems; reactions are grouped by the subsystem or pathway that their identifiers have in BiGG, VMH, KEGG or MetaCyc, so a group may be only a fragment of its pathway.

Subsystems (reactions, genes):
- Reactions with no subsystem: 381, 511
- Transport: 193, 584
- Exchange and demand reactions: 163, 0
- Purine metabolism: 91, 125
- Pyrimidine metabolism: 75, 91
- Fatty acid biosynthesis: 35, 37
- Arginine and proline metabolism: 31, 79
- Glycine, serine and threonine metabolism: 30, 74
- Cysteine and methionine metabolism: 24, 48
- Porphyrin and chlorophyll metabolism: 22, 27
- Glycolysis / Gluconeogenesis: 20, 70
- Alanine, aspartate and glutamate metabolism: 20, 61
- Phenylalanine, tyrosine and tryptophan biosynthesis: 20, 39
- Fatty acid elongation: 19, 8
- Lipopolysaccharide biosynthesis: 19, 36
- Folate biosynthesis: 18, 30
- Nicotinate and nicotinamide metabolism: 18, 34
- Pentose phosphate pathway: 18, 41
- Ubiquinone and other terpenoid-quinone biosynthesis: 17, 37
- Pentose and glucuronate interconversions: 16, 29
- Galactose metabolism: 16, 30
- Histidine metabolism: 16, 31
- Amino sugar and nucleotide sugar metabolism: 16, 32
- Pantothenate and CoA biosynthesis: 14, 22
- Valine, leucine and isoleucine biosynthesis: 14, 30
- Pyruvate metabolism: 13, 33
- Vitamin B6 metabolism: 13, 23
- Lysine biosynthesis: 13, 27
- Glyoxylate and dicarboxylate metabolism: 13, 27
- Fatty Acid Degradation: 12, 8
- Citrate cycle (TCA cycle): 11, 24
- Terpenoid backbone biosynthesis: 11, 13
- Riboflavin metabolism: 10, 14
- Thiamine metabolism: 10, 14
- biotin biosynthesis I: 10, 22
- One carbon pool by folate: 9, 11
- Starch and sucrose metabolism: 8, 13
- Fructose and mannose metabolism: 8, 15
- Biotin metabolism: 8, 13
- Peptidoglycan biosynthesis: 7, 10
- Methane metabolism: 7, 14
- Valine, leucine and isoleucine degradation: 7, 8
- molybdenum cofactor biosynthesis: 7, 12
- Glutathione metabolism: 6, 16
- Streptomycin biosynthesis: 6, 12
- Nitrogen metabolism: 6, 12
- Sulfur metabolism: 6, 17
- Lysine degradation: 5, 7
- superpathway of chorismate metabolism: 5, 5
- Glycerolipid metabolism: 5, 29
- Glycerophospholipid metabolism: 5, 8
- Propanoate metabolism: 5, 18
- enterobacterial common antigen biosynthesis: 4, 10
- Taurine and hypotaurine metabolism: 3, 5
- Phenylalanine metabolism: 3, 26
- Carbon fixation in photosynthetic organisms: 3, 11
- L-idonate degradation: 3, 4
- D-Glutamine and D-glutamate metabolism: 3, 8
- beta-Alanine metabolism: 3, 12
- autoinducer AI-2 degradation: 3, 6
- glycerol-3-phosphate to cytochrome bo oxidase electron transfer: 2, 2
- Lipid A-core biosynthesis (E. coli K-12): 2, 6
- 2-deoxy-D-glucose 6-phosphate degradation: 2, 2
- Inositol phosphate metabolism: 2, 2
- ketogluconate metabolism: 2, 3
- Carbon fixation pathways in prokaryotes: 2, 16
- Lipoic acid metabolism: 2, 2
- adenosylcobalamin biosynthesis II (aerobic): 2, 2
- D-Alanine metabolism: 2, 10
- Butanoate metabolism: 2, 6
- aerobic respiration I (cytochrome c): 2, 26
- long-chain fatty acid activation: 2, 4
- thiazole biosynthesis II (aerobic bacteria): 2, 4
- Phosphonate and phosphinate metabolism: 2, 10
- bis(guanylyl molybdenum cofactor) biosynthesis: 2, 2
- thiazole biosynthesis I (facultative anaerobic bacteria): 2, 3
- Biosynthesis of siderophore group nonribosomal peptides: 1, 4
- S-adenosyl-L-methionine cycle I: 1, 1
- superpathway of (Kdo)2-lipid A biosynthesis: 1, 4
- (aminomethyl)phosphonate degradation: 1, 2
- spermine and spermidine degradation I: 1, 2
- sporopollenin precursors biosynthesis: 1, 2
- Cyanoamino acid metabolism: 1, 2
- Steroid hormone biosynthesis: 1, 2
- L-lysine biosynthesis I: 1, 2
- glycerol degradation I: 1, 2
- superpathway of phospholipid biosynthesis I (bacteria): 1, 2
- superoxide radicals degradation: 1, 4
- Ascorbate and aldarate metabolism: 1, 2
- TCA cycle VII (acetate-producers): 1, 2
- glucose and glucose-1-phosphate degradation: 1, 4
- Butirosin and neomycin biosynthesis: 1, 2
- rubber biosynthesis: 1, 2
- glycerol degradation V: 1, 2
- formaldehyde oxidation II (glutathione-dependent): 1, 2
- heterolactic fermentation: 1, 2
- Tyrosine metabolism: 1, 2
- superpathway of methylglyoxal degradation: 1, 6
- Biosynthesis of unsaturated fatty acids: 1, 2
- ophiobolin F biosynthesis: 1, 2
- phenylmercury acetate degradation: 1, 1
- Benzoate degradation: 1, 4
- pyruvate to cytochrome bo oxidase electron transfer: 1, 2
- Aminobenzoate degradation: 1, 2
- superpathway of histidine, purine, and pyrimidine biosynthesis: 1, 2
- 9-decynoate biosynthesis: 1, 7
- muropeptide degradation: 1, 2
- sedoheptulose bisphosphate bypass: 1, 2
- pyruvate fermentation to ethanol II: 1, 1
- superpathway of purine nucleotides de novo biosynthesis II: 1, 2
- pentose phosphate pathway (oxidative branch) I: 1, 2
- aminopropanol phosphate biosynthesis II: 1, 1
- base-degraded thiamine salvage: 1, 1
- cytidylyl molybdenum cofactor biosynthesis: 1, 1
- pyruvate fermentation to acetate and lactate I: 1, 5
- superpathway of branched chain amino acid biosynthesis: 1, 2
- L-ascorbate degradation I (bacterial, anaerobic): 1, 6
- ATP biosynthesis: 1, 17
- nitrate reduction I (denitrification): 1, 1
- thiamine diphosphate biosynthesis I (E. coli): 1, 2
- prenylated FMNH2 biosynthesis: 1, 2
- biotin biosynthesis II: 1, 2
- guanylyl molybdenum cofactor biosynthesis: 1, 2
- arsenic detoxification (yeast): 1, 1
- superpathway of L-methionine biosynthesis (by sulfhydrylation): 1, 2
- methylerythritol phosphate pathway I: 1, 2
- superpathway of fucose and rhamnose degradation: 1, 2
- methylphosphonate degradation II: 1, 2
- lipoate biosynthesis and incorporation III (Bacillus): 1, 2
- Entner-Doudoroff pathway III (semi-phosphorylative): 1, 8
- thioredoxin pathway: 1, 2
- pyoverdine I biosynthesis: 1, 2
- glycogen degradation I: 1, 6
- thiazole component of thiamine diphosphate biosynthesis I: 1, 2
- Tryptophan metabolism: 1, 0
- L-lysine degradation VII: 1, 0

Biomass reaction GramNegativeBiomass: 0.0121667 DNA + 0.544167 Protein + 0.191167 mRNA + 0.00160004 CoA + 0.00160004 ACP + 0.00160004 NAD + 0.00160004 NADP + 0.00160004 K+ + 0.00160004 Mg + 0.00160004 fe3 + 0.00160004 Ca2+ + 0.00160004 Cl- + 0.00160004 Co2+ + 0.00160004 Cu2+ + 0.00160004 FAD + 0.00160004 Fe2+ + 0.00160004 Mn2+ + 0.00160004 Sulfate + 0.00160004 Zn2+ + 0.00160004 Pyridoxal phosphate + 0.00160004 Riboflavin + 0.00160004 S-Adenosyl-L-methionine + 0.00160004 10-Formyltetrahydrofolate + 0.00160004 Tetrahydrofolate + 0.00160004 5-Methyltetrahydrofolate + 0.00160004 GSH + 0.00160004 Heme + 0.00160004 Siroheme + 0.00160004 Spermidine + 0.00160004 Putrescine + 0.00160004 TPP + 0.00160004 Ubiquinone-8 + 0.00160004 2-Demethylmenaquinone 8 + 0.00160004 Menaquinone 8 + 0.00160004 Calomide + 0.0248035 Stearoylcardiolipin (B. subtilis) + 0.0248035 Phosphatidylglycerol dioctadecanoyl + 0.0248035 phosphatidylethanolamine dioctadecanoyl + 0.0320793 Lauroyl-KDO2-lipid IV(A) + 0.0320793 Bactoprenyl diphosphate + 0.0320793 Peptidoglycan polymer (n subunits) + 40 ATP + 40 H2O => 0.00160004 apo-ACP + 39.9984 Phosphate + 0.00160004 Dimethylbenzimidazole + 0.00160004 Cobinamide + 0.0320793 Peptidoglycan polymer (n-1 subunits) + 40 ADP + 40 H+ + Biomass